NUCLEOTIDE METABOLISM in an organism or community that the file does not name
Subsystem of reduced_model_S35 (LewisLabUCSD/iCHO3K), a genome-scale metabolic model of an organism or community that the file does not name. It holds 180 reactions and 163 genes.

- atp c10h12n5o13p3 + amp c10h12n5o7p <-> 2 adp c10h12n5o10p2 in the cytosol. adenylate kinase (EC 2.7.4.3), encoded by Cmpk1 or Ak1 or Ak5 or Ak7 or Ak8 or Ak9 or LOC100774576.
- atp c10h12n5o13p3 + amp c10h12n5o7p <-> 2 adp c10h12n5o10p2 in the mitochondrion. adenylate kinase, mitochondrial (EC 2.7.4.3), encoded by Ak2 or Ak3 or LOC100774512 or Ak4.
- gtp c10h12n5o14p3 + amp c10h12n5o7p <-> adp c10h12n5o10p2 + gdp c10h12n5o11p2 in the mitochondrion. adentylate kinase (GTP) (EC 2.7.4.10, 2.7.4.4), encoded by Ak3.
- atp c10h12n5o13p3 -> diphosphate + camp c10h11n5o6p in the cytosol. adenylate cyclase (EC 4.6.1.1), encoded by Adcy1 or Adcy2 or Adcy3 or Adcy4 or Adcy5 or Adcy6 or Adcy7 or Adcy9 or Adcy10 or LOC113837458.
- h2o + camp c10h11n5o6p -> amp c10h12n5o7p + proton in the cytosol. 3',5'-cyclic-nucleotide phosphodiesterase (EC 3.1.4.17, 3.1.4.53), encoded by Pde1b or Pde2a or Pde10a or Pde7b or Pde4d or Pde8b or LOC100756511 or Pde4a or Pde8a or Pde7a or Pde1a or Pde4c or Pde3a or Pde4b or Pde1c or Pde3b.
- atp c10h12n5o13p3 + adenosine -> proton + adp c10h12n5o10p2 + amp c10h12n5o7p in the nucleus. adenosine kinase, nucleus (EC 2.7.1.20, 2.7.1.74), encoded by Adk.
- h2o + adpribose c15h21n5o14p2 -> amp c10h12n5o7p + 2 proton + alpha-d-ribose 5-phosphate in the cytosol. ADPribose diphosphatase (EC 3.6.1.13), encoded by Nudt5 or Adprm.
- amp c10h12n5o7p + proton + h2o -> ammonium + imp c10h11n4o8p in the cytosol. Adenosine monophosphate deaminase (EC 3.5.4.17, 3.5.4.6), encoded by Ampd2 or Ampd1 or Ampd3.
- l-aspartate(1-) + gtp c10h12n5o14p3 + imp c10h11n4o8p -> 2 proton + phosphate + gdp c10h12n5o11p2 + n6-(1,2-dicarboxyethyl)-amp in the cytosol. adenylosuccinate synthase (EC 6.3.4.4), encoded by Adss2 or Adss1.
- n6-(1,2-dicarboxyethyl)-amp -> fumarate + amp c10h12n5o7p in the cytosol. adenylosuccinate lyase, encoded by Adsl.
- h2o + nicotinamide adenine dinucleotide + imp c10h11n4o8p -> proton + nicotinamide adenine dinucleotide - reduced + xanthosine 5'-phosphate in the cytosol. IMP dehydrogenase (EC 1.1.1.205), encoded by Impdh1 or Impdh2.
- atp c10h12n5o13p3 + h2o + l-glutamine + xanthosine 5'-phosphate -> amp c10h12n5o7p + 2 proton + diphosphate + l-glutamate(1-) + gmp c10h12n5o8p in the cytosol. GMP synthase (EC 6.3.5.2), encoded by Gmps.
- atp c10h12n5o13p3 + gmp c10h12n5o8p <-> adp c10h12n5o10p2 + gdp c10h12n5o11p2 in the cytosol. guanylate kinase (GMP:ATP) (EC 2.7.4.8), encoded by Guk1.
- 2 proton + nicotinamide adenine dinucleotide phosphate - reduced + gmp c10h12n5o8p -> ammonium + nicotinamide adenine dinucleotide phosphate + imp c10h11n4o8p in the cytosol. GMP reductase (EC 1.7.1.7), encoded by Gmpr2 or Gmpr.
- h2o + gmp c10h12n5o8p -> phosphate + guanosine in the cytosol. 5'-nucleotidase (GMP) (EC 3.1.3.5), encoded by Nt5c2 or Nt5c or Nt5c1b or Nt5c1a or Nt5c3a or Nt5e.
- h2o + xanthosine 5'-phosphate -> phosphate + xanthosine in the cytosol. 5'-nucleotidase (XMP) (EC 3.1.3.5), encoded by Nt5c2 or Nt5c or Nt5c1b or Nt5c1a or Nt5c3a or Nt5e.
- phosphate + xanthosine <-> alpha-d-ribose 1-phosphate + xanthine in the cytosol. purine-nucleoside phosphorylase (Xanthosine) (EC 2.4.2.-, 2.4.2.1), encoded by Pnp.
- phosphate + adenosine <-> adenine + alpha-d-ribose 1-phosphate in the cytosol. purine-nucleoside phosphorylase (Adenosine) (EC 2.4.2.1), encoded by Pnp.
- 2 h2o + atp c10h12n5o13p3 -> 2 proton + 2 phosphate + amp c10h12n5o7p in the extracellular space. ATP diphosphohydrolase (EC 3.6.1.5), encoded by Entpd3 or Entpd2 or Entpd5 or Entpd1 or Entpd6 or Entpd3.
- h2o + adp c10h12n5o10p2 -> proton + phosphate + amp c10h12n5o7p in the extracellular space. ATP diphosphohydrolase (EC 3.1.3, 3.1.3.2, 3.6.1.15), encoded by Entpd3 or Entpd2 or Entpd5 or Entpd1 or Entpd6 or Entpd8.
- h2o + adenosine 3',5'-bismonophosphate -> amp c10h12n5o7p + phosphate in the cytosol. 3',5'-bisphosphate nucleotidase (EC 3.1.3.7, 3.1.3.97), encoded by Bpnt1.
- atp c10h12n5o13p3 + cytidine -> proton + adp c10h12n5o10p2 + cmp c9h12n3o8p in the cytosol. ATPcytidine 5-phosphotransferase (EC 2.7.1.213, 2.7.1.48), encoded by Uck1 or Uck2.
- atp c10h12n5o13p3 + cmp c9h12n3o8p <-> adp c10h12n5o10p2 + cdp c9h12n3o11p2 in the cytosol. cytidylate kinase (CMP) (EC 2.7.4.14, 2.7.4.25), encoded by Cmpk1 or Ak9 or Ak7 or Ak8.
- dgtp c10h12n5o13p3 + cmp c9h12n3o8p <-> cdp c9h12n3o11p2 + dgdp c10h12n5o10p2 in the cytosol. cytidylate kinase (CMP,dGTP), encoded by Cmpk1.
- gtp c10h12n5o14p3 + cmp c9h12n3o8p <-> gdp c10h12n5o11p2 + cdp c9h12n3o11p2 in the cytosol. cytidylate kinase (CMP)(GTP), encoded by Cmpk1 or Ak9 or Ak5 or Ak7 or Ak8.
- ctp c9h12n3o14p3 + dcmp c9h12n3o7p <-> cdp c9h12n3o11p2 + dcdp c9h12n3o10p2 in the cytosol. cytidylate kinase (dCMP), encoded by Cmpk1.
- ctp c9h12n3o14p3 + cmp c9h12n3o8p <-> 2 cdp c9h12n3o11p2 in the cytosol. cytidylate kinase (CMP,CTP), encoded by Cmpk1.
- Uridine 5'-triphosphate + cmp c9h12n3o8p <-> udp c9h11n2o12p2 + cdp c9h12n3o11p2 in the cytosol. cytidylate kinase (CMP,UTP), encoded by Cmpk1.
- datp c10h12n5o12p3 + cmp c9h12n3o8p <-> cdp c9h12n3o11p2 + dadp c10h12n5o9p2 in the cytosol. cytidylate kinase (CMP,dATP), encoded by Cmpk1.
- cmp c9h12n3o8p + dctp c9h12n3o13p3 <-> cdp c9h12n3o11p2 + dcdp c9h12n3o10p2 in the cytosol. cytidylate kinase (CMP,dCTP), encoded by Cmpk1.
- 0.18 adp c10h12n5o10p2 + 0.34 gdp c10h12n5o11p2 + 0.18 udp c9h11n2o12p2 + 0.3 cdp c9h12n3o11p2 -> phosphate + rna in the cytosol. Polyribonucleotide Nucleotidyltransferase, encoded by Pnpt1.
- h2o + rna -> 0.18 amp c10h12n5o7p + 0.18 ump c9h11n2o9p + 0.3 cmp c9h12n3o8p + 0.34 gmp c10h12n5o8p in the cytosol. Exodeoxyribonuclease Iii, encoded by Rad1 or Rad9a or Trex2 or Trex1.
- cytidine + dutp c9h11n2o14p3 <-> proton + cmp c9h12n3o8p + dudp c9h11n2o11p2 in the cytosol. dUTP:cytidine 5-phosphotransferase, encoded by Uck1 or Uck2.
- h2o + dudp c9h11n2o11p2 -> proton + phosphate + dump c9h11n2o8p in the cytosol. nucleoside-diphosphatase (dUDP) (EC 3.6.1.23), encoded by Dtymk.
- 5,10-methylenetetrahydrofolate + dump c9h11n2o8p -> 7,8-dihydrofolate + dtmp c10h13n2o8p in the cytosol. thymidylate synthase (EC 2.1.1.45), encoded by Tyms.
- 2 h2o + dtmp c10h13n2o8p -> d-ribitol 5-phosphate + thymine c5h6n2o2 in the cytosol. 2-deoxynucleoside 5-phosphate N-hydrolase, encoded by Dnph1.
- atp c10h12n5o13p3 + dtmp c10h13n2o8p <-> adp c10h12n5o10p2 + dtdp c10h13n2o11p2 in the cytosol. dTMP kinase (EC 2.7.4.12, 2.7.4.13, 2.7.4.9), encoded by Dtymk.
- atp c10h12n5o13p3 + dtdp c10h13n2o11p2 <-> adp c10h12n5o10p2 + dttp c10h13n2o14p3 in the cytosol. nucleoside-diphosphate kinase (ATP:dTDP) (EC 2.7.4.6), encoded by LOC100765627 or Nme7 or Nme3 or Ak9.
- h2o + dttp c10h13n2o14p3 -> proton + diphosphate + dtmp c10h13n2o8p in the cytosol. dTTP diphosphatase, encoded by Dctpp1.
- atp c10h12n5o13p3 + dump c9h11n2o8p <-> adp c10h12n5o10p2 + dudp c9h11n2o11p2 in the cytosol. uridylate kinase (dUMP), encoded by Cmpk1 or Dtymk.
- atp c10h12n5o13p3 + dudp c9h11n2o11p2 <-> adp c10h12n5o10p2 + dutp c9h11n2o14p3 in the cytosol. Nucleoside-diphosphate kinase (ATP:dUDP) (EC 2.7.4.6), encoded by LOC100765627 or Nme7 or Nme3 or Ak9.
- dutp c9h11n2o14p3 + uridine <-> proton + ump c9h11n2o9p + dudp c9h11n2o11p2 in the cytosol. dUTP:uridine 5-phosphotransferase Pyrimidine metabolism EC:2.7.1.48, encoded by Uck2 or Uck1 or Uckl1.
- atp c10h12n5o13p3 + ump c9h11n2o9p <-> adp c10h12n5o10p2 + udp c9h11n2o12p2 in the cytosol. UMP kinase (EC 2.7.4.14, 2.7.4.22, 2.7.4.4), encoded by Cmpk1.
- Uridine 5'-triphosphate + dcmp c9h12n3o7p <-> udp c9h11n2o12p2 + dcdp c9h12n3o10p2 in the cytosol. cytidylate kinase (dCMP,UTP), encoded by Cmpk1.
- dgtp c10h12n5o13p3 + dcmp c9h12n3o7p <-> dgdp c10h12n5o10p2 + dcdp c9h12n3o10p2 in the cytosol. cytidylate kinase (dCMP,dGTP), encoded by Cmpk1.
- dctp c9h12n3o13p3 + dcmp c9h12n3o7p <-> 2 dcdp c9h12n3o10p2 in the cytosol. cytidylate kinase (dCMP,dCTP), encoded by Cmpk1.
- datp c10h12n5o12p3 + dcmp c9h12n3o7p <-> dadp c10h12n5o9p2 + dcdp c9h12n3o10p2 in the cytosol. cytidylate kinase (dCMP,dATP), encoded by Cmpk1.
- datp c10h12n5o12p3 + damp c10h12n5o6p <-> 2 dadp c10h12n5o9p2 in the cytosol. adenylate kinase (d form), encoded by Cmpk1 or Ak5.
- atp c10h12n5o13p3 + damp c10h12n5o6p <-> adp c10h12n5o10p2 + dadp c10h12n5o9p2 in the cytosol. deoxyadenylate kinase, encoded by Cmpk1 or Ak1 or Ak5 or Ak7 or Ak8 or Ak9.
- gtp c10h12n5o14p3 + damp c10h12n5o6p <-> gdp c10h12n5o11p2 + dadp c10h12n5o9p2 in the cytosol. deoxyadenylate kinase (GTP), encoded by Cmpk1.
- atp c10h12n5o13p3 + dadp c10h12n5o9p2 <-> adp c10h12n5o10p2 + datp c10h12n5o12p3 in the cytosol. Nucleoside-diphosphate kinase (ATP:dADP) (EC 2.7.4.6), encoded by LOC100765627 or Nme7 or Nme3 or Ak9.
- h2o + datp c10h12n5o12p3 -> proton + diphosphate + damp c10h12n5o6p in the cytosol. dATP diphosphatase, encoded by Dctpp1.
- 2 h2o + damp c10h12n5o6p -> adenine + d-ribitol 5-phosphate in the cytosol. 2-deoxynucleoside 5-phosphate N-hydrolase, encoded by Dnph1.
- h2o + damp c10h12n5o6p -> phosphate + deoxyadenosine in the cytosol. 5'-nucleotidase (dAMP) (EC 3.1.3.5, 3.1.3.89), encoded by Nt5c2 or Nt5c or Nt5c1b or Nt5c1a or Nt5c3a or Nt5e.
- proton + h2o + deoxyadenosine -> ammonium + deoxyinosine in the cytosol. Deoxyadenosine deaminase (EC 3.5.4.4), encoded by Ada.
- atp c10h12n5o13p3 + deoxyadenosine -> proton + adp c10h12n5o10p2 + damp c10h12n5o6p in the cytosol. deoxyadenosine kinase (EC 2.7.1.145, 2.7.1.74, 2.7.1.76), encoded by Adk.
- datp c10h12n5o12p3 + ump c9h11n2o9p <-> udp c9h11n2o12p2 + dadp c10h12n5o9p2 in the cytosol. UMP kinase (dATP), encoded by Cmpk1.
- h2o + udp c9h11n2o12p2 -> proton + phosphate + ump c9h11n2o9p in the cytosol. nucleoside-diphosphatase (UDP) (EC 3.1.3.2, 3.6.1.5, 3.6.1.6), encoded by Nudt16.
- ctp c9h12n3o14p3 + ump c9h11n2o9p <-> udp c9h11n2o12p2 + cdp c9h12n3o11p2 in the cytosol. UMP kinase (CTP), encoded by Cmpk1.
- atp c10h12n5o13p3 + cdp c9h12n3o11p2 <-> adp c10h12n5o10p2 + ctp c9h12n3o14p3 in the cytosol. nucleoside-diphosphate kinase (ATP:CDP) (EC 2.7.4.6), encoded by LOC100765627 or Nme7 or Nme3 or Ak9.
- 0.18 atp c10h12n5o13p3 + 0.34 gtp c10h12n5o14p3 + 0.3 ctp c9h12n3o14p3 + 0.18 Uridine 5'-triphosphate -> diphosphate + rna in the cytosol. Dna-Directed Rna Polymerase, encoded by LOC100766101 or Polr3b or Ripor1 or Polr2b or Polr3e or Polr1h or Polr1a or Tut7 or LOC100773010 or Polr2e or Polrmt or Polr2f or Polr2c or LOC100765719 or Polr3g or Papolg or Polr3gl or Polr1b or Polr3f or Tut4 or Polr1e or Polr2d or Polr2k or Polr3a or Tut1 or LOC100765374 or Polr2h or Tent2 or Polr2g or Polr3d or Polr1c or LOC100761930 or Nqo1 or Polr2a or Polr3c or Polr1d or Papolb.
- reduced thioredoxin + cdp c9h12n3o11p2 -> h2o + oxidized thioredoxin + dcdp c9h12n3o10p2 in the cytosol. ribonucleoside-diphosphate reductase (CDP) (EC 1.17.4.1), encoded by Rrm1 and (Rrm2b or Rrm2).
- atp c10h12n5o13p3 + dcmp c9h12n3o7p <-> adp c10h12n5o10p2 + dcdp c9h12n3o10p2 in the cytosol. cytidylate kinase (dCMP) (EC 2.7.4.13, 2.7.4.14, 2.7.4.25), encoded by Cmpk1 or Ak9 or Ak7 or Ak8.
- gtp c10h12n5o14p3 + dcmp c9h12n3o7p <-> gdp c10h12n5o11p2 + dcdp c9h12n3o10p2 in the cytosol. cytidylate kinase (dCMP)(GTP), encoded by Cmpk1 or Ak5 or Ak7 or Ak8.
- h2o + dcdp c9h12n3o10p2 -> proton + phosphate + dcmp c9h12n3o7p in the cytosol. nucleoside-diphosphatase (dCDP) (EC 3.6.1.12, 3.6.1.6), encoded by Dctpp1.
- 2 h2o + dcmp c9h12n3o7p -> d-ribitol 5-phosphate + cytosine in the cytosol. 2-deoxynucleoside 5-phosphate N-hydrolase, encoded by Dnph1.
- atp c10h12n5o13p3 + dcdp c9h12n3o10p2 <-> adp c10h12n5o10p2 + dctp c9h12n3o13p3 in the cytosol. nucleoside-diphosphate kinase (ATP:dCDP) (EC 2.7.4.6), encoded by LOC100765627 or Nme7 or Nme3 or Ak9.
- h2o + dctp c9h12n3o13p3 -> proton + diphosphate + dcmp c9h12n3o7p in the cytosol. dCTP diphosphatase, encoded by Dctpp1.
- ump c9h11n2o9p + dctp c9h12n3o13p3 <-> udp c9h11n2o12p2 + dcdp c9h12n3o10p2 in the cytosol. UMP kinase (dCTP), encoded by Cmpk1.
- atp c10h12n5o13p3 + udp c9h11n2o12p2 <-> adp c10h12n5o10p2 + Uridine 5'-triphosphate in the cytosol. nucleoside-diphosphate kinase (ATP:UDP) (EC 2.7.4.6), encoded by LOC100765627 or Nme7 or Nme3 or Ak9.
- atp c10h12n5o13p3 + ammonium + Uridine 5'-triphosphate -> 2 proton + phosphate + adp c10h12n5o10p2 + ctp c9h12n3o14p3 in the cytosol. CTP synthase (NH4) (EC 6.3.4.2), encoded by Ctps1 or Ctps2.
- Uridine 5'-triphosphate + ump c9h11n2o9p <-> 2 udp c9h11n2o12p2 in the cytosol. UMP kinase (UTP), encoded by Cmpk1.
- reduced thioredoxin + udp c9h11n2o12p2 -> h2o + oxidized thioredoxin + dudp c9h11n2o11p2 in the cytosol. ribonucleoside-diphosphate reductase (UDP) (EC 1.17.4.1), encoded by Rrm1 and (Rrm2b or Rrm2).
- proton + nicotinamide adenine dinucleotide phosphate - reduced + oxidized thioredoxin -> nicotinamide adenine dinucleotide phosphate + reduced thioredoxin in the cytosol. thioredoxin reductase (NADPH) (EC 1.6.4.5, 1.8.1.9), encoded by Txnrd1 or Txnrd3.
- adp c10h12n5o10p2 + reduced thioredoxin -> h2o + oxidized thioredoxin + dadp c10h12n5o9p2 in the cytosol. ribonucleoside-diphosphate reductase (ADP) (EC 1.17.4.1), encoded by Rrm1 and (Rrm2b or Rrm2).
- reduced thioredoxin + gdp c10h12n5o11p2 -> h2o + oxidized thioredoxin + dgdp c10h12n5o10p2 in the cytosol. ribonucleoside-diphosphate reductase (GDP) (EC 1.17.4.1), encoded by Rrm1 and (Rrm2b or Rrm2).
- atp c10h12n5o13p3 + dgmp c10h12n5o7p <-> adp c10h12n5o10p2 + dgdp c10h12n5o10p2 in the cytosol. deoxyguanylate kinase (dGMP:ATP) (EC 2.7.4.12, 2.7.4.13, 2.7.4.8), encoded by Guk1.
- atp c10h12n5o13p3 + dgdp c10h12n5o10p2 <-> adp c10h12n5o10p2 + dgtp c10h12n5o13p3 in the cytosol. Nucleoside-diphosphate kinase (ATP:dGDP) (EC 2.7.4.6), encoded by LOC100765627 or Nme7 or Nme3 or Ak9.
- dgtp c10h12n5o13p3 + ump c9h11n2o9p <-> udp c9h11n2o12p2 + dgdp c10h12n5o10p2 in the cytosol. UMP kinase (dGTP), encoded by Cmpk1.
- gtp c10h12n5o14p3 + ump c9h11n2o9p <-> gdp c10h12n5o11p2 + udp c9h11n2o12p2 in the cytosol. UMP kinase (GTP), encoded by Cmpk1.
- gtp c10h12n5o14p3 + cytidine -> proton + gdp c10h12n5o11p2 + cmp c9h12n3o8p in the cytosol. cytidine kinase (GTP) (EC 2.7.1.213, 2.7.1.48), encoded by Uck1 or Uck2.
- atp c10h12n5o13p3 + cytidine -> proton + adp c10h12n5o10p2 + cmp c9h12n3o8p in the mitochondrion. cytidine kinase (ATP), mitochondrial (EC 2.7.1.213, 2.7.1.48), no gene assigned.
- atp c10h12n5o13p3 + cmp c9h12n3o8p <-> adp c10h12n5o10p2 + cdp c9h12n3o11p2 in the mitochondrion. cytidylate kinase (CMP),mitochondrial (EC 2.7.4.14, 2.7.4.25), encoded by Cmpk2.
- atp c10h12n5o13p3 + cdp c9h12n3o11p2 <-> adp c10h12n5o10p2 + ctp c9h12n3o14p3 in the mitochondrion. nucleoside-diphosphate kinase (ATP:CDP), mitochondrial (EC 2.7.4.6), encoded by Nme6 or Nme4 or Nme3.
- atp c10h12n5o13p3 + cmp c9h12n3o8p <-> adp c10h12n5o10p2 + cdp c9h12n3o11p2 in the nucleus. cytidylate kinase (CMP),nuclear (EC 2.7.4.14, 2.7.4.25), encoded by Cmpk1 or Ak9 or Ak7 or Ak8.
- dgtp c10h12n5o13p3 + cmp c9h12n3o8p <-> cdp c9h12n3o11p2 + dgdp c10h12n5o10p2 in the nucleus. cytidylate kinase (CMP,dGTP),nuclear, encoded by Cmpk1.
- gtp c10h12n5o14p3 + cmp c9h12n3o8p <-> cdp c9h12n3o11p2 + gdp c10h12n5o11p2 in the nucleus. cytidylate kinase (CMP),nuclear, encoded by Cmpk1 or Ak9 or Ak5 or Ak8.
- ctp c9h12n3o14p3 + dcmp c9h12n3o7p <-> cdp c9h12n3o11p2 + dcdp c9h12n3o10p2 in the nucleus. cytidylate kinase (dCMP,CTP),nuclear, encoded by Cmpk1.
- ctp c9h12n3o14p3 + cmp c9h12n3o8p <-> 2 cdp c9h12n3o11p2 in the nucleus. cytidylate kinase (CMP,CTP),nuclear, encoded by Cmpk1.
- Uridine 5'-triphosphate + cmp c9h12n3o8p <-> cdp c9h12n3o11p2 + udp c9h11n2o12p2 in the nucleus. cytidylate kinase (CMP,UTP),nuclear, encoded by Cmpk1.
- datp c10h12n5o12p3 + cmp c9h12n3o8p <-> cdp c9h12n3o11p2 + dadp c10h12n5o9p2 in the nucleus. cytidylate kinase (CMP,dATP),nuclear, encoded by Cmpk1.
- dctp c9h12n3o13p3 + cmp c9h12n3o8p <-> cdp c9h12n3o11p2 + dcdp c9h12n3o10p2 in the nucleus. cytidylate kinase (CMP,dCTP),nuclear, encoded by Cmpk1.
- atp c10h12n5o13p3 + cdp c9h12n3o11p2 <-> adp c10h12n5o10p2 + ctp c9h12n3o14p3 in the nucleus. nucleoside-diphosphate kinase (ATP:CDP),nuclear (EC 2.7.4.6), encoded by LOC100765914 or Ak9.
- ctp c9h12n3o14p3 + ump c9h11n2o9p <-> cdp c9h12n3o11p2 + udp c9h11n2o12p2 in the nucleus. UMP kinase (CTP),nuclear, encoded by Cmpk1.
- Uridine 5'-triphosphate + dcmp c9h12n3o7p <-> dcdp c9h12n3o10p2 + udp c9h11n2o12p2 in the nucleus. cytidylate kinase (dCMP,CTP),nuclear, encoded by Cmpk1.
- dgtp c10h12n5o13p3 + dcmp c9h12n3o7p <-> dgdp c10h12n5o10p2 + dcdp c9h12n3o10p2 in the nucleus. cytidylate kinase (dCMP,dGTP),nuclear, encoded by Cmpk1.
- dctp c9h12n3o13p3 + dcmp c9h12n3o7p <-> 2 dcdp c9h12n3o10p2 in the nucleus. cytidylate kinase (dCMP,dCTP),nuclear, encoded by Cmpk1.
- datp c10h12n5o12p3 + dcmp c9h12n3o7p <-> dcdp c9h12n3o10p2 + dadp c10h12n5o9p2 in the nucleus. cytidylate kinase (dCMP,dATP),nuclear, encoded by Cmpk1.
- atp c10h12n5o13p3 + dadp c10h12n5o9p2 <-> datp c10h12n5o12p3 + adp c10h12n5o10p2 in the nucleus. nucleoside-diphosphate kinase (ATP:dADP), nuclear (EC 2.7.4.6), encoded by LOC100765914 or Ak9.
- datp c10h12n5o12p3 + ump c9h11n2o9p <-> dadp c10h12n5o9p2 + udp c9h11n2o12p2 in the nucleus. UMP kinase (dATP),nuclear, encoded by Cmpk1.
- deoxycytidine + Uridine 5'-triphosphate <-> proton + dcmp c9h12n3o7p + udp c9h11n2o12p2 in the nucleus. Deoxycytidine kinase, nuclear (UTP) (EC 2.7.1.74), encoded by Dck.
- atp c10h12n5o13p3 + dcmp c9h12n3o7p <-> adp c10h12n5o10p2 + dcdp c9h12n3o10p2 in the nucleus. cytidylate kinase (dCMP),nuclear (EC 2.7.4.13, 2.7.4.14, 2.7.4.25), encoded by Cmpk1 or Ak9 or Ak7 or Ak8.
- gtp c10h12n5o14p3 + dcmp c9h12n3o7p <-> dcdp c9h12n3o10p2 + gdp c10h12n5o11p2 in the nucleus. cytidylate kinase (dCMP,GTP),nuclear, encoded by Cmpk1 or Ak5 or Ak8.
- atp c10h12n5o13p3 + dcdp c9h12n3o10p2 <-> dctp c9h12n3o13p3 + adp c10h12n5o10p2 in the nucleus. nucleoside-diphosphate kinase (ATP:dCDP), nuclear (EC 2.7.4.6), encoded by LOC100765914 or Ak9.
- dctp c9h12n3o13p3 + h2o -> proton + diphosphate + dcmp c9h12n3o7p in the nucleus. dCTP diphosphatase, nuclear (EC 3.6.1.12, 3.6.1.65, 3.6.1.9), encoded by Dctpp1.
- atp c10h12n5o13p3 + deoxycytidine <-> proton + adp c10h12n5o10p2 + dcmp c9h12n3o7p in the nucleus. Deoxycytidine kinase, nuclear (ATP) (EC 2.7.1.145, 2.7.1.213, 2.7.1.74), encoded by Dck.
- dctp c9h12n3o13p3 + ump c9h11n2o9p <-> dcdp c9h12n3o10p2 + udp c9h11n2o12p2 in the nucleus. UMP kinase (dCTP),nuclear, encoded by Cmpk1.
- atp c10h12n5o13p3 + udp c9h11n2o12p2 <-> adp c10h12n5o10p2 + Uridine 5'-triphosphate in the nucleus. nucleoside-diphosphate kinase (ATP:UDP), nuclear (EC 2.7.4.6), encoded by LOC100765914 or Ak9.
- ump c9h11n2o9p + Uridine 5'-triphosphate <-> 2 udp c9h11n2o12p2 in the nucleus. UMP kinase (UTP),nuclear, encoded by Cmpk1.
- gtp c10h12n5o14p3 + ump c9h11n2o9p <-> udp c9h11n2o12p2 + gdp c10h12n5o11p2 in the nucleus. UMP kinase (GTP),nuclear, encoded by Cmpk1.
- dgtp c10h12n5o13p3 + ump c9h11n2o9p <-> dgdp c10h12n5o10p2 + udp c9h11n2o12p2 in the nucleus. UMP kinase (dGTP),nuclear, encoded by Cmpk1.
- atp c10h12n5o13p3 + dgdp c10h12n5o10p2 <-> dgtp c10h12n5o13p3 + adp c10h12n5o10p2 in the nucleus. nucleoside-diphosphate kinase (ATP:dGDP), nuclear (EC 2.7.4.6), encoded by LOC100765914 or Ak9.
- atp c10h12n5o13p3 + ump c9h11n2o9p <-> adp c10h12n5o10p2 + udp c9h11n2o12p2 in the nucleus. UMP kinase, nuclear (EC 2.7.4.14, 2.7.4.22, 2.7.4.4), encoded by Cmpk1.
- proton + h2o + deoxyadenosine -> ammonium + deoxyinosine in the extracellular space. Deoxyadenosine deaminase, extracellular (EC 3.5.4.4), encoded by Ada.
- atp c10h12n5o13p3 + deoxycytidine -> proton + adp c10h12n5o10p2 + dcmp c9h12n3o7p in the mitochondrion. deoxycytidine kinase, mitochondrial, encoded by Tk2.
- atp c10h12n5o13p3 + dcmp c9h12n3o7p <-> adp c10h12n5o10p2 + dcdp c9h12n3o10p2 in the mitochondrion. cytidylate kinase (dCMP),mitochondrial (EC 2.7.4.13, 2.7.4.14, 2.7.4.25), encoded by Cmpk2.
- atp c10h12n5o13p3 + dcdp c9h12n3o10p2 <-> adp c10h12n5o10p2 + dctp c9h12n3o13p3 in the mitochondrion. nucleoside-diphosphate kinase (ATP:dCDP), mitochondrial (EC 2.7.4.6), encoded by Nme6 or Nme4 or Nme3.
- h2o + dctp c9h12n3o13p3 -> proton + diphosphate + dcmp c9h12n3o7p in the mitochondrion. dCTP diphosphatase, mitochondrial (EC 3.6.1.12, 3.6.1.65, 3.6.1.9), encoded by Dctpp1.
- atp c10h12n5o13p3 + deoxyguanosine -> proton + adp c10h12n5o10p2 + dgmp c10h12n5o7p in the mitochondrion. deoxyguanosine kinase (EC 2.7.1.113, 2.7.1.145, 2.7.1.74), encoded by Dguok.
- datp c10h12n5o12p3 + dgmp c10h12n5o7p <-> dadp c10h12n5o9p2 + dgdp c10h12n5o10p2 in the mitochondrion. deoxyguanylate kinase (dGMP:dATP) (mitochondrial), no gene assigned.
- atp c10h12n5o13p3 + dadp c10h12n5o9p2 <-> adp c10h12n5o10p2 + datp c10h12n5o12p3 in the mitochondrion. nucleoside-diphosphate kinase (ATP:dADP), mitochondrial (EC 2.7.4.6), encoded by Nme6 or Nme4 or Nme3.
- atp c10h12n5o13p3 + dgdp c10h12n5o10p2 <-> adp c10h12n5o10p2 + dgtp c10h12n5o13p3 in the mitochondrion. nucleoside-diphosphate kinase (ATP:dGDP), mitochondrial (EC 2.7.4.6), encoded by Nme6 or Nme4 or Nme3.
- atp c10h12n5o13p3 + deoxyuridine -> proton + adp c10h12n5o10p2 + dump c9h11n2o8p in the cytosol. deoxyuridine kinase (ATP:Deoxyuridine) (EC 2.7.1.145, 2.7.1.21), encoded by Tk1 or Tk2.
- atp c10h12n5o13p3 + guanosine -> proton + adp c10h12n5o10p2 + gmp(3-) in the mitochondrion. guanosine kinase (mitochondrial) (EC 2.7.1.73), no gene assigned.
- atp c10h12n5o13p3 + gmp(3-) <-> adp c10h12n5o10p2 + gdp c10h12n5o11p2 in the mitochondrion. guanylate kinase (GMP:ATP), mitochondrial (EC 2.7.4.8), encoded by Guk1.
- gtp c10h12n5o14p3 -> diphosphate + 3',5'-cyclic gmp in the cytosol. guanylate cyclase (EC 4.6.1.1, 4.6.1.2), encoded by LOC100750501 or Npr1 or Gucy2d or LOC100755503 or Gucy2c or Npr2 or Npr3 or ((Gucy1a2 or Gucy1a1) and (Gucy1b1 or LOC100752832)).
- h2o + 3',5'-cyclic gmp -> proton + gmp c10h12n5o8p in the cytosol. 3',5'-cyclic-nucleotide phosphodiesterase (EC 3.1.4.17, 3.1.4.35), encoded by Pde1b or Pde2a or Pde10a or Pde5a or LOC100756511 or Pde9a or Pde1a or Pde3a or Pde1c or Pde3b or (((Pde6b and Pde6a) or Pde6c) and Pde6g and Pde6d).
- h2o + atp c10h12n5o13p3 -> proton + amp c10h12n5o7p + diphosphate in the mitochondrion. Nucleoside-Triphosphate Diphosphatase, encoded by Itpa.
- h2o + DNA -> 0.2 dgmp c10h12n5o7p + 0.3 dtmp c10h13n2o8p + 0.3 damp c10h12n5o6p + 0.2 dcmp c9h12n3o7p in the cytosol. Exodeoxyribonuclease Iii, encoded by Rad1 or Rad9a or Trex2 or Trex1.
- 2 h2o + dgmp c10h12n5o7p -> d-ribitol 5-phosphate + guanine in the cytosol. 2-deoxynucleoside 5-phosphate N-hydrolase, encoded by Dnph1.
- h2o + dgmp c10h12n5o7p -> phosphate + deoxyguanosine in the cytosol. 5'-nucleotidase (dGMP) (EC 3.1.3.5, 3.1.3.89), encoded by Nt5c2 or Nt5c or Nt5c1b or Nt5c1a or Nt5c3a or Nt5e.
- atp c10h12n5o13p3 + deoxyguanosine -> proton + adp c10h12n5o10p2 + dgmp c10h12n5o7p in the cytosol. deoxyguanosine kinase, encoded by Dguok.
- h2o + didp; 2'-deoxyinosine-5'-diphosphate(3-) <-> proton + phosphate + dimp c10h12n4o7p in the cytosol. Inosine diphosphate phosphatase - EC 3.6.1.64, encoded by Nudt16 or LOC100769259.
- atp c10h12n5o13p3 + inosine -> proton + adp c10h12n5o10p2 + IMP in the mitochondrion. insosine kinase, mitochondrial (EC 2.7.1.73), no gene assigned.
- h2o + idp c10h11n4o11p2 -> proton + phosphate + imp c10h11n4o8p in the extracellular space. nucleoside-diphosphatase (IDP), extracellular (EC 3.6.1.5, 3.6.1.6, 3.6.1.64), encoded by Cant1 or Entpd1 or Entpd8 or Entpd3.
- h2o + gdp c10h12n5o11p2 -> proton + phosphate + gmp c10h12n5o8p in the extracellular space. nucleoside-diphosphatase (GDP), extracellular (EC 3.6.1.42, 3.6.1.5, 3.6.1.6), encoded by Cant1 or Entpd1 or Entpd8 or Entpd3.
- h2o + gmp c10h12n5o8p -> phosphate + guanosine in the extracellular space. 5'-nucleotidase (GMP), extracellular (EC 3.1.3.5), encoded by Nt5e or Nt5c.
- gdp c10h12n5o11p2 + h2o -> proton + gmp c10h12n5o8p + phosphate in the Golgi apparatus. nucleoside-diphosphatase (GDP), Golgi apparatus (EC 3.6.1.42, 3.6.1.5, 3.6.1.6), encoded by Entpd4.
- h2o + udp c9h11n2o12p2 -> proton + phosphate + ump c9h11n2o9p in the endoplasmic reticulum. nucleoside-diphosphatase (UDP), endoplasmic reticulum (EC 3.1.3.2, 3.6.1.5, 3.6.1.6), encoded by Entpd4 or Cant1 or Entpd5.
- udp c9h11n2o12p2 + h2o -> proton + phosphate + ump c9h11n2o9p in the Golgi apparatus. nucleoside-diphosphatase (UDP), Golgi apparatus (EC 3.1.3.2, 3.6.1.5, 3.6.1.6), encoded by Entpd4.
- h2o + Uridine 5'-triphosphate -> proton + phosphate + udp c9h11n2o12p2 in the extracellular space. nucleoside-diphosphatase (UTP), extracellular (EC 3.1.3.2, 3.6.1.15, 3.6.1.39), encoded by Cant1 or Entpd1 or Entpd8 or Entpd3.
- h2o + udp c9h11n2o12p2 -> proton + phosphate + ump c9h11n2o9p in the extracellular space. nucleoside-diphosphatase (UDP), extracellular (EC 3.1.3.2, 3.6.1.5, 3.6.1.6), encoded by Cant1 or Entpd1 or Entpd8 or Entpd3.
- h2o + ump c9h11n2o9p -> phosphate + uridine in the extracellular space. 5'-nucleotidase (UMP), extracellular (EC 3.1.3.5), encoded by Nt5e.
- atp c10h12n5o13p3 + gdp c10h12n5o11p2 <-> adp c10h12n5o10p2 + gtp c10h12n5o14p3 in the cytosol. nucleoside-diphosphate kinase (ATP:GDP) (EC 2.7.4.6), encoded by LOC100765627 or Nme7 or Nme3 or Ak9.
- atp c10h12n5o13p3 + didp; 2'-deoxyinosine-5'-diphosphate(3-) <-> adp c10h12n5o10p2 + ditp(4-) in the cytosol. nucleoside-diphosphate kinase (ATP:dIDP) (EC 2.7.4.6), encoded by LOC100765627 or Nme7 or Nme3 or Ak9.
- h2o + ditp(4-) -> proton + diphosphate + dimp c10h12n4o7p in the cytosol. Nucleoside triphosphate pyrophosphorylase (ditp) (EC 3.6.1.-, 3.6.1.66), encoded by Itpa.
- atp c10h12n5o13p3 + didp; 2'-deoxyinosine-5'-diphosphate(3-) <-> adp c10h12n5o10p2 + ditp(4-) in the mitochondrion. nucleoside-diphosphate kinase (ATP:dIDP), mitochondrial (EC 2.7.4.6), encoded by Nme6 or Nme4 or Nme3.
- atp c10h12n5o13p3 + didp; 2'-deoxyinosine-5'-diphosphate(3-) <-> adp c10h12n5o10p2 + ditp(4-) in the nucleus. nucleoside-diphosphate kinase (ATP:dIDP), nuclear (EC 2.7.4.6), encoded by LOC100765914 or Ak9.
- atp c10h12n5o13p3 + gdp c10h12n5o11p2 <-> adp c10h12n5o10p2 + gtp c10h12n5o14p3 in the mitochondrion. nucleoside-diphosphate kinase (ATP:GDP), mitochondrial (EC 2.7.4.6), encoded by Nme6 or Nme4 or Nme3.
- atp c10h12n5o13p3 + gdp c10h12n5o11p2 <-> adp c10h12n5o10p2 + gtp c10h12n5o14p3 in the nucleus. nucleoside-diphosphate kinase (ATP:GDP), nuclear (EC 2.7.4.6), encoded by LOC100765914 or Ak9.
- atp c10h12n5o13p3 + UDP <-> adp c10h12n5o10p2 + Uridine 5'-triphosphate in the mitochondrion. nucleoside-diphosphate kinase (ATP:UDP), mitochondrial (EC 2.7.4.6), encoded by Nme6 or Nme4 or Nme3.
- atp c10h12n5o13p3 + dtdp c10h13n2o11p2 <-> adp c10h12n5o10p2 + dttp c10h13n2o14p3 in the mitochondrion. nucleoside-diphosphate kinase (ATP:dTDP), mitochondrial (EC 2.7.4.6), encoded by Nme6 or Nme4 or Nme3.
- h2o + dttp c10h13n2o14p3 -> proton + diphosphate + dtmp c10h13n2o8p in the mitochondrion. dTTP diphosphatase, mitochondrial (EC 3.6.1.19, 3.6.1.9), encoded by Dctpp1.
- atp c10h12n5o13p3 + dtdp c10h13n2o11p2 <-> dttp c10h13n2o14p3 + adp c10h12n5o10p2 in the nucleus. nucleoside-diphosphate kinase (ATP:dTDP), nuclear (EC 2.7.4.6), encoded by LOC100765914 or Ak9.
- dttp c10h13n2o14p3 + h2o -> proton + diphosphate + DTMP in the nucleus. dTTP diphosphatase, nuclear (EC 3.6.1.19, 3.6.1.9), encoded by Dctpp1.
- atp c10h12n5o13p3 + dudp c9h11n2o11p2 <-> adp c10h12n5o10p2 + dutp c9h11n2o14p3 in the nucleus. nucleoside-diphosphate kinase (ATP:dUDP), nuclear (EC 2.7.4.6), encoded by LOC100765914 or Ak9.
- h2o + dutp c9h11n2o14p3 -> proton + diphosphate + dump c9h11n2o8p in the nucleus. dUTP diphosphatase, nuclear (EC 3.6.1.-, 3.6.1.23, 3.6.1.9), encoded by Dut.
- atp c10h12n5o13p3 + idp(3-) <-> adp c10h12n5o10p2 + itp(3-) in the mitochondrion. nucleoside-diphosphate kinase (ATP:IDP), mitochondrial (EC 2.7.4.6), encoded by Nme6 or Nme4 or Nme3.
- atp c10h12n5o13p3 + idp c10h11n4o11p2 <-> adp c10h12n5o10p2 + itp c10h11n4o14p3 in the nucleus. nucleoside-diphosphate kinase (ATP:IDP), nuclear (EC 2.7.4.6), encoded by LOC100765914 or Ak9.
- h2o + ump(2-) -> phosphate + uridine in the mitochondrion. 5'-nucleotidase (UMP), mitochondrial (EC 3.1.3.5), encoded by Nt5m.
- h2o + cmp c9h12n3o8p -> cytidine + phosphate in the extracellular space. 5'-nucleotidase (CMP), extracellular (EC 3.1.3.5, 3.1.3.91), encoded by Nt5e or Nt5c.
- amp c10h12n5o7p + h2o -> phosphate + adenosine in the cytosol. 5'-nucleotidase (AMP) (EC 3.1.3.5), encoded by Nt5c2 or Nt5c1b or Nt5c or Nt5c1a or Nt5c3a.
- atp c10h12n5o13p3 + adenosine -> amp c10h12n5o7p + proton + adp c10h12n5o10p2 in the cytosol. adenosine kinase (EC 2.7.1.20, 2.7.1.74), encoded by Adk.
- h2o + amp c10h12n5o7p -> adenosine + phosphate in the extracellular space. 5'-nucleotidase (AMP), extracellular (EC 3.1.3.5), encoded by Nt5e or Nt5c.
- h2o + gtp c10h12n5o14p3 -> proton + phosphate + gdp c10h12n5o11p2 in the extracellular space. nucleoside-triphosphatase (GTP) (EC 3.6.1.15, 3.6.1.5, 3.6.5.1), encoded by Cant1 or Entpd1 or Entpd8 or Entpd3 or Ntpcr.
- atp c10h12n5o13p3 + proton + sulfate -> diphosphate + adenosine 5'-phosphosulfate in the cytosol. sulfate adenylyltransferase (EC 2.7.7.4), encoded by Papss2 or LOC100762413.
- atp c10h12n5o13p3 + adenosine 5'-phosphosulfate -> proton + adp c10h12n5o10p2 + 3'-phosphoadenosine 5'-phosphosulfate; (2r,3s,4r,5r)-5-(6-amino-9h-purin-9-yl)-4-hydroxy-2-({[(sulfonatooxy)phosphinato]oxy}methyl)oxolan-3-yl phosphate in the cytosol. adenylyl-sulfate kinase (EC 2.7.1.25), encoded by Papss2 or LOC100762413.
- proton + atp c10h12n5o13p3 + sulfate -> diphosphate + 5'-adenylyl sulfate(2-) in the nucleus. sulfate adenylyltransferase, nuclear (EC 2.7.7.4), encoded by LOC100762413 or Papss2.
- atp c10h12n5o13p3 + 5'-adenylyl sulfate(2-) -> proton + adp c10h12n5o10p2 + 3'-phosphoadenosine 5'-phosphosulfate; (2r,3s,4r,5r)-5-(6-amino-9h-purin-9-yl)-4-hydroxy-2-({[(sulfonatooxy)phosphinato]oxy}methyl)oxolan-3-yl phosphate in the nucleus. adenylyl-sulfate kinase, nuclear (EC 2.7.1.25), encoded by LOC100762413 or Papss2.
- atp c10h12n5o13p3 + thymidine c10h14n2o5 -> proton + adp c10h12n5o10p2 + dtmp c10h13n2o8p in the cytosol. thymidine kinase (ATP:thymidine) (EC 2.7.1.145, 2.7.1.21), encoded by Tk2 or Tk1.
- atp c10h12n5o13p3 + thymidine c10h14n2o5 -> proton + adp c10h12n5o10p2 + dtmp c10h13n2o8p in the mitochondrion. thymidine kinase (ATP:thymidine) (EC 2.7.1.145, 2.7.1.21), encoded by Tk2.
- proton + udp-d-glucuronate -> udp-d-xylose + co2 in the Golgi apparatus. UDP-D-glucuronate decarboxylase, Golgi apparatus (EC 4.1.1.35), encoded by Uxs1.
- atp c10h12n5o13p3 + ump(2-) <-> adp c10h12n5o10p2 + UDP in the mitochondrion. UMP Kinase, mitochondrial (EC 2.7.4.14, 2.7.4.22, 2.7.4.4), encoded by Cmpk2.
- atp c10h12n5o13p3 + deoxyuridine -> proton + adp c10h12n5o10p2 + dump c9h11n2o8p in the mitochondrion. deoxyuridine kinase (ATP:Deoxyuridine), mitochondrial (EC 2.7.1.145, 2.7.1.21), encoded by Tk2.
- h2o + dump c9h11n2o8p -> phosphate + deoxyuridine in the mitochondrion. 5'-nucleotidase (dUMP),mitochondrial (EC 3.1.3.5, 3.1.3.89), encoded by Nt5m.
- atp c10h12n5o13p3 + dump c9h11n2o8p <-> adp c10h12n5o10p2 + dudp c9h11n2o11p2 in the mitochondrion. uridylate kinase (dUMP), mitochondrial (EC 2.7.4.13, 2.7.4.4, 2.7.4.9), encoded by Cmpk2 or Dtymk.
- atp c10h12n5o13p3 + dudp c9h11n2o11p2 <-> adp c10h12n5o10p2 + dutp c9h11n2o14p3 in the mitochondrion. nucleoside-diphosphate kinase (ATP:dUDP), mitochondrial (EC 2.7.4.6), encoded by Nme6 or Nme4 or Nme3.
- h2o + dutp c9h11n2o14p3 -> proton + diphosphate + dump c9h11n2o8p in the mitochondrion. dUTP diphosphatase (EC 3.6.1.-, 3.6.1.23, 3.6.1.9), encoded by Dut or Itpa.
- atp c10h12n5o13p3 + idp c10h11n4o11p2 <-> adp c10h12n5o10p2 + itp c10h11n4o14p3 in the cytosol. nucleoside-diphosphate kinase (ATP:IDP) (EC 2.7.4.6), encoded by LOC100765627 or Nme7 or Nme3 or Ak9.
- itp c10h11n4o14p3 + uridine -> proton + idp c10h11n4o11p2 + ump c9h11n2o9p in the cytosol. uridine kinase (ITP:Uridine) (EC 2.7.1.48), encoded by Uck1 or Uck2.

Genes: Cmpk1, Ak1, Ak5, Ak7, Ak8, Ak9, LOC100774576, Ak2, Ak3, LOC100774512, Ak4, Adcy1, Adcy2, Adcy3, Adcy4, Adcy5, Adcy6, Adcy7, Adcy9, Adcy10, LOC113837458, Adk, Nudt5, Adprm, Papss2, LOC100762413, Adsl, Adss2, Adss1, Ampd2, Ampd1, Ampd3, Entpd3, Entpd2, Entpd5, Entpd1, Entpd6, Entpd8, Bpnt1, Ctps1, Ctps2, Uck1, Uck2, Cmpk2, Ada, Dctpp1, Tk2, Dck, Guk1, Dguok, Dnph1, Dtymk, Tk1, Dut, Itpa, Gmpr2, Gmpr, Gmps, LOC100750501, Npr1, Gucy2d, LOC100755503, Gucy2c, Npr2, Npr3, Gucy1a2, Gucy1a1, Gucy1b1, LOC100752832, LOC100766101, Polr3b, Ripor1, Polr2b, Polr3e, Polr1h, Polr1a, Tut7, LOC100773010, Polr2e, Polrmt, Polr2f, Polr2c, LOC100765719, Polr3g, Papolg, Polr3gl, Polr1b, Polr3f, Tut4, Polr1e, Polr2d, Polr2k, Polr3a, Tut1, LOC100765374, Polr2h, Tent2, Polr2g, Polr3d, Polr1c, LOC100761930, Nqo1, Polr2a, Polr3c, Polr1d, Papolb, Pnpt1, Rad1, Rad9a, Trex2, Trex1, Impdh1, Impdh2, Nudt16, LOC100769259, Cant1, Entpd4, LOC100765627, Nme7, Nme3, Nme6, Nme4, LOC100765914, Nt5c2, Nt5c, Nt5c1b, Nt5c1a, Nt5c3a, Nt5e, Nt5m, Ntpcr, Pde1b, Pde2a, Pde10a, Pde7b, Pde4d, Pde8b, LOC100756511, Pde4a, Pde8a, Pde7a, Pde1a, Pde4c, Pde3a, Pde4b, Pde1c, Pde3b, Pde5a, Pde9a, Pde6b, Pde6a, Pde6c, Pde6g, Pde6d, Pnp, Uckl1, Rrm1, Rrm2b, Rrm2, Tyms, Txnrd1, Txnrd3, Uxs1